MAG1 (Sahak212/metabolic_models): TYR-DEG-4HPAC
Organism: an organism or community that the file does not name
21 reactions and 2 genes.

reaction | equation | compartment | EC | gene rule | PMID
L-tyrosine carboxy-lyase (tyramine-forming) | H+ + L-Tyrosine -> CO2 + Tyramine | cytosol | 4.1.1.28, 4.1.1.25 | gnl_Prokka_MAG1_2_1614623_1613535 | -
Tyramine:oxygen oxidoreductase(deaminating)(flavin-containing) | H2O + O2 + Tyramine -> NH3 + H2O2 + 4-Hydroxyphenylacetaldehyde | cytosol | 1.4.3.4, 1.4.3.9 | - | -
4-Hydroxyphenylacetaldehyde:NAD+ oxidoreductase | H2O + NAD + 4-Hydroxyphenylacetaldehyde <-> 2 H+ + NADH + 4-Hydroxyphenylacetate | cytosol | 1.2.1.5 | gnl_Prokka_MAG1_2_1930207_1931634 | -
3,4-Dihydroxy-L-phenylalanine carboxy-lyase | H+ + L-Dopa -> CO2 + Dopamine | cytosol | 4.1.1.28, 4.1.1.25 | gnl_Prokka_MAG1_2_1614623_1613535 | -
4-(2-Aminoethyl)-1,2-benzenediol:oxygen oxidoreductase(deaminating)(flavin-containing) | H2O + O2 + Dopamine -> NH3 + H2O2 + Protocatechuatealdehyde | cytosol | 1.4.3.4, 1.4.3.9 | - | -
Tryptamine:oxygen oxidoreductase(deaminating)(flavin-containing) | H2O + O2 + Tryptamine -> NH3 + H2O2 + Indoleacetaldehyde | cytosol | 1.4.3.4, 1.4.3.9 | - | -
Aminoacetone:oxygen oxidoreductase(deaminating)(flavin-containing) | H2O + O2 + Aminoacetone -> NH3 + 2-Oxopropanal + H2O2 | cytosol | 1.4.3.4, 1.4.3.9 | - | -
4-[(1R)-2-Amino-1-hydroxyethyl]-1,2-benzenediol:oxygen oxidoreductase(deaminating)(flavin-containing) | H2O + O2 + Arterenol -> NH3 + H2O2 + 3,4-Dihydroxymandelaldehyde | cytosol | 1.4.3.4, 1.4.3.9 | - | -
Phenethylamine:oxygen oxidoreductase (deaminating) | H2O + O2 + Phenethylamine -> NH3 + H2O2 + alpha-Tolualdehyde | cytosol | 1.4.3.4, 1.4.3.9 | - | -
5-Hydroxytryptamine:oxygen oxidoreductase(deaminating)(flavin-containing) | H2O + O2 + Serotonin -> NH3 + H2O2 + 5-Hydroxyindoleacetaldehyde | cytosol | 1.4.3.4, 1.4.3.9 | - | -
4-[(1R)-1-Hydroxy-2-(methylamino)ethyl]-1,2-benzenediol:oxygen oxidoreductase(deaminating)(flavin-containing) | H2O + O2 + L-Adrenaline -> H2O2 + 3,4-Dihydroxymandelaldehyde + Methanamine | cytosol | 1.4.3.4, 1.4.3.9 | - | -
N-Acetylputrescine:oxygen oxidoreductase(deaminating)(flavin-containing) | H2O + O2 + N-Acetylputrescine -> NH3 + H2O2 + N4-Acetylaminobutanal | cytosol | 1.4.3.4, 1.4.3.9 | - | -
N-Methylhistamine:oxygen oxidoreductase (deaminating) (copper-containing) | H2O + O2 + 3-Methylhistamine -> NH3 + H2O2 + Methylimidazoleacetaldehyde | cytosol | 1.4.3.4, 1.4.3.9 | - | -
3-Methoxytyramine:oxygen oxidoreductase (deaminating) (copper-containing) | H2O + O2 + 3-Methoxytyramine -> NH3 + H2O2 + 3-Methoxy-4-hydroxyphenylacetaldehyde | cytosol | 1.4.3.4, 1.4.3.9 | - | -
L-Normetanephrine:oxygen oxidoreductase (deaminating) (copper-containing) | H2O + O2 + L-Normetanephrine -> NH3 + H2O2 + 3-Methoxy-4-hydroxyphenylglycolaldehyde | cytosol | 1.4.3.4, 1.4.3.9 | - | -
L-Metanephrine:oxygen oxidoreductase (deaminating) (flavin-containing) | H2O + O2 + L-Metanephrine -> H2O2 + Methanamine + 3-Methoxy-4-hydroxyphenylglycolaldehyde | cytosol | 1.4.3.4, 1.4.3.9 | - | -
3-Hydroxykynurenamine:oxygen oxidoreductase(deaminating)(flavin-containing) | O2 + 3-Hydroxykynurenamine -> NH3 + H2O2 + Quinoline-4,8-diol | cytosol | 1.4.3.4, 1.4.3.9 | - | -
5-Hydroxykynurenamine:oxygen oxidoreductase(deaminating)(flavin-containing) | O2 + 5-Hydroxykynurenamine -> NH3 + H2O2 + Quinoline-4,6-diol | cytosol | 1.4.3.4, 1.4.3.9 | - | -
didemethylcitalopram:oxygen oxidoreductase(deaminating)(flavin-containing) | H2O + O2 + Didemethylcitalopram -> NH3 + H2O2 + Citalopram aldehyde | cytosol | 1.4.3.4, 1.4.3.9 | - | -
Citalopram:oxygen oxidoreductase(deaminating)(flavin-containing) | H2O + O2 + Citalopram -> H2O2 + Citalopram aldehyde + (CH3)2NH | cytosol | 1.4.3.4, 1.4.3.9 | - | -
Demethylcitalopram:oxygen oxidoreductase(deaminating)(flavin-containing) | H2O + O2 + Demethylcitalopram -> H2O2 + Methanamine + Citalopram aldehyde | cytosol | 1.4.3.4, 1.4.3.9 | - | -

Genes: gnl_Prokka_MAG1_2_1614623_1613535, gnl_Prokka_MAG1_2_1930207_1931634